Staphylococcus_intermedius_ATCC_27335 (opencobra/cobratoolbox), a genome-scale metabolic model of Staphylococcus intermedius: subsystems with one or two reactions

Benzoate degradation
1. 4-oxalocrotonate tautomerase
   2-Hydroxymuconate <-> 4-Oxalocrotonate  (cytosol)
   Genes: g.31991.CDS.1218

beta-Alanine metabolism
1. Aminobutyraldehyde Dehydrogenase, EC 1.2.1.-, 1.2.1.19, 1.2.1.3
   4-Aminobutanal + H2O + NAD+ -> 4-Aminobutanoate + 2 H+ + NADH  (cytosol)
   Genes: g.31991.CDS.1041

Fatty acid oxidation
1. Acetyl Coenzyme A Acp Transacylase, EC 2.3.1.-, 2.3.1.179, 2.3.1.180
   acyl carrier protein + Acetyl-CoA <-> Acetyl-ACP + CoA  (cytosol)
   Genes: g.31991.CDS.92 and g.31991.CDS.11
2. Malonyl Coenzyme A-Acp Transacylase, EC 2.3.1.-, 2.3.1.0, 2.3.1.39
   acyl carrier protein + Malonyl-CoA <-> CoA + Malonyl-[acyl-carrier protein]  (cytosol)
   Genes: g.31991.CDS.292

Ascorbate and aldarate metabolism
1. L-ascorbate 6-phosphate lactonase, EC 3.1.1, 3.1.1.-
   L-ascorbate-6-phosphate + H2O -> 3-keto-L-gulonate-6-phosphate + H+  (cytosol)
   Genes: g.31991.CDS.1216
2. galactarate dehydratase, EC 4.2.1.42
   D-Galactarate -> 5-Dehydro-4-deoxy-D-glucarate + H2O  (cytosol)
   Genes: g.31991.CDS.471

Biotin metabolism
1. biotin-carboxyl-carrier-protein:carbon-dioxide ligase (ADP-forming)
   Holocarboxylase (biotin covalent bound to Lys residue of apoC) + ATP + Bicarbonate -> ADP + Carboxybiotin-carboxyl-carrier protein + H+ + phosphate  (cytosol)
   Genes: g.31991.CDS.1553 and g.31991.CDS.852 and unknown gene and g.31991.CDS.77

Heme synthesis
1. Coproporphyrinogen Oxidase (O2 Required), EC 1.3.3.3
   Coproporphyrinogen III + 2 H+ + O2 -> 2 CO2 + 2 H2O + Protoporphyrinogen IX  (cytosol)
   Genes: g.31991.CDS.715
2. Ferrochelatase, Cytosol
   Fe2+ + Protoporphyrin -> 2 H+ + Protoheme  (cytosol)
   Genes: g.31991.CDS.1550

Tetrahydrobiopterin metabolism
1. 6, 7-Dihydropteridine Reductase, EC 1.5.1.34
   6,7-dihydrobiopterin + H+ + NADH -> NAD+ + 5,6,7,8-tetrahydrobiopterin  (cytosol)
   Genes: g.31991.CDS.922
2. NADPH:6, 7-Dihydropteridine Oxidoreductase Ec:1.5.1.34
   6,7-dihydrobiopterin + H+ + NADPH -> NADP+ + 5,6,7,8-tetrahydrobiopterin  (cytosol)
   Genes: g.31991.CDS.922

Nucleotide sugar metabolism
1. Glucose-1-Phosphate Thymidylyltransferase, EC 2.7.7.24
   dTTP + D-Glucose 1-phosphate + H+ -> dTDP-glucose(2-) + Diphosphate  (cytosol)
   Genes: g.31991.CDS.358
2. DTDPglucose 4, 6-Dehydratase, EC 4.2.1.46
   dTDP-glucose(2-) -> dTDP-4-dehydro-6-deoxy-alpha-D-glucose(2-) + H2O  (cytosol)
   Genes: g.31991.CDS.471

tRNA Charging
1. Glutamyl-tRNA synthetase, EC 6.1.1, 6.1.1.17, 6.1.1.24
   ATP + L-glutamate(1-) + tRNA (Glu) -> AMP + L-Glutamyl-tRNA(Glu) + Diphosphate  (cytosol)
   Genes: g.31991.CDS.1510

Miscellaneous
1. Carboxylic Acid Dissociation
   CO2 + H2O <-> H+ + Bicarbonate  (cytosol)
2. Inorganic Triphosphatase, EC 3.6.1.25
   H2O + triphosphate(5-) -> H+ + phosphate + Diphosphate  (cytosol)

Biosynthesis of siderophore group nonribosomal peptides
1. isochorismatase, EC 3.3.2.1
   H2O + Isochorismate -> 2,3-Dihydro-2,3-dihydroxybenzoate + pyruvate  (cytosol)
   Genes: g.31991.CDS.1641 or g.31991.CDS.1621

Nitrogen metabolism
1. nitrate reductase NADPH
   H+ + NADPH + Nitrate -> H2O + NADP+ + Nitrite  (cytosol)
   Genes: g.31991.CDS.1222

Unassigned
1. Oxaloacetate Decarboxylase, EC 1.1.1.38, 1.1.1.40, 4.1.1.3
   H+ + Oxaloacetate -> CO2 + pyruvate  (cytosol)
   Genes: g.31991.CDS.848
2. ATP:(R)-Glycerate 3-Phosphotransferase Ec:2.7.1.31
   ATP + D-glycerate -> 3-Phospho-D-glycerate + ADP + H+  (cytosol)
   Genes: g.31991.CDS.1396

Glyoxylate and dicarboxylate metabolism
1. Phosphoglycolate Phosphatase, EC 3.1.3.18
   2-phosphonatoglycolate(3-) + H2O -> glycolate + phosphate  (cytosol)
   Genes: g.31991.CDS.1781

Oxidative phosphorylation
1. Inorganic Diphosphatase, EC 3.6.1.1
   H2O + Diphosphate -> H+ + 2 phosphate  (cytosol)
   Genes: g.31991.CDS.690 or g.31991.CDS.1240

Plant polysaccharide degradation
1. raffinose hydrolyzing enzyme, EC 3.2.1.26
   H2O + Raffinose -> D-Fructose + Melibiose  (cytosol)
   Genes: g.31991.CDS.819 or g.31991.CDS.1802
2. sucrose hydrolyzing enzyme, EC 2.4.1.10, 2.4.1.4, 2.4.1.9
   H2O + Sucrose -> D-Fructose + D-glucose  (cytosol)
   Genes: g.31991.CDS.109

Vitamin A metabolism
1. Retinol Dehydrogenase (All-Trans), EC 1.1.1.1, 1.1.1.105
   NAD+ + All-trans-Retinol <-> H+ + NADH + All-trans-Retinal  (cytosol)
   Genes: g.31991.CDS.1395 or g.31991.CDS.19 or g.31991.CDS.981 or g.31991.CDS.735

Carbon fixation in photosynthetic organisms
1. Sedoheptulose 1,7-bisphosphate 1-phosphohydrolase
   H2O + Sedoheptulose 1,7-bisphosphate -> phosphate + Sedoheptulose 7-phosphate  (cytosol)
   Genes: g.31991.CDS.1748

Selenoamino acid metabolism
1. Se-Adenosylselenohomocysteine Hydrolase, EC 3.3.1.1
   H2O + Se-Adenosylselenohomocysteine -> Adenosine + Selenohomocysteine  (cytosol)
   Genes: g.31991.CDS.1641 or g.31991.CDS.1621

ROS detoxification
1. Superoxide Dismutase, EC 1.15.1.1
   2 H+ + 2 superoxide -> Hydrogen peroxide + O2  (cytosol)
   Genes: g.31991.CDS.869
2. hydrogen peroxide reductase (thioredoxin), EC 1.11.1.15, 1.11.1.16
   Hydrogen peroxide + Reduced thioredoxin -> 2 H2O + Oxidized thioredoxin  (cytosol)
   Genes: g.31991.CDS.149

Others
1. Peptide-methionine thioredoxin-disulfide S-oxidoreductase
   H2O + Peptide-L-methionine + Oxidized thioredoxin <-> Peptide-L-methionine (R)-S-oxide + Reduced thioredoxin  (cytosol)
   Genes: g.31991.CDS.1358 or g.31991.CDS.915

Sulfur metabolism
1. Thioredoxin reductase (EC 1.8.1.9)
   H+ + NADPH + Oxidized thioredoxin <-> NADP+ + Reduced thioredoxin  (cytosol)
   Genes: g.31991.CDS.378 or g.31991.CDS.363
2. Thiosulfate thiol sulfurtransferase
   2 Reduced glutathione + thiosulfate(2-) <-> Oxidized glutathione + Hydrogen sulfide + Sulfite  (cytosol)
   Genes: g.31991.CDS.1293 or g.31991.CDS.502

CoA catabolism
1. ATP:Pantothenate 4-Phosphotransferase, EC 2.7.1.33
   N-[(R)-pantothenoyl]-L-cysteinate + ATP <-> N-((R)-4-Phosphopantothenoyl)-L-cysteine + ADP + H+  (cytosol)
   Genes: g.31991.CDS.1418

Bile acid synthesis
1. Alcohol Dehydrogenase Bile Acid Biosynthesis
   NAD+ + 5beta-cholestane-3alpha,7alpha,26-triol <-> H+ + NADH + 3alpha,7alpha-dihydroxy-5beta-cholestan-26-al  (cytosol)
   Genes: g.31991.CDS.1395 or g.31991.CDS.735 or g.31991.CDS.981 or g.31991.CDS.19